Cardiolipin Biosynthesis CL(i-12:0/i-14:0/a-21:0/i-22:0) (SMP0051797, PW052705)

Organism: Homo sapiens
Category: Metabolite Pathway / Disease

Reactions
1. NADH + Dihydroxyacetone phosphate + Hydrogen Ion => NAD + Glycerol 3-phosphate; catalysed by Glycerol-3-phosphate dehydrogenase [NAD(+)], cytoplasmic (GPD1)
2. Isododecanoyl-CoA + Glycerol 3-phosphate => Coenzyme A + LPA(i-12:0/0:0); catalysed by Glycerol-3-phosphate acyltransferase 1, mitochondrial (GPAM)
3. LPA(i-12:0/0:0) + Isotetradecanoyl-CoA => Coenzyme A + PA(i-12:0/i-14:0); catalysed by 1-acyl-sn-glycerol-3-phosphate acyltransferase epsilon (AGPAT5)
4. PA(i-12:0/i-14:0) + Cytidine triphosphate => Pyrophosphate + CDP-DG(i-12:0/i-14:0); catalysed by Phosphatidate cytidylyltransferase 2 (CDS2); EC 2.7.7.41
5. Glycerol 3-phosphate + CDP-DG(i-12:0/i-14:0) => Cytidine monophosphate + PGP(i-12:0/i-14:0); catalysed by CDP-diacylglycerol--glycerol-3-phosphate 3-phosphatidyltransferase, mitochondrial (PGS1); EC 2.7.8.5
6. PGP(i-12:0/i-14:0) + Water => PG(i-12:0/i-14:0) + Phosphate; catalysed by Phosphatidylglycerophosphatase and protein-tyrosine phosphatase 1 (PTPMT1)
7. CDP-DG(a-21:0/i-22:0) + PG(i-12:0/i-14:0) => Cytidine monophosphate + CL(i-12:0/i-14:0/a-21:0/i-22:0); catalysed by Cardiolipin synthase (CRLS1)

Linked pathways
Glycolysis via Dihydroxyacetone phosphate

Proteins
Phosphatidate cytidylyltransferase 2 (CDS2, O95674); Cardiolipin synthase (CRLS1, Q9UJA2); CDP-diacylglycerol--glycerol-3-phosphate 3-phosphatidyltransferase, mitochondrial (PGS1, Q32NB8); Glycerol-3-phosphate acyltransferase 1, mitochondrial (GPAM, Q9HCL2); Glycerol-3-phosphate dehydrogenase [NAD(+)], cytoplasmic (GPD1, P21695); Phosphatidylglycerophosphatase and protein-tyrosine phosphatase 1 (PTPMT1, Q8WUK0); 1-acyl-sn-glycerol-3-phosphate acyltransferase epsilon (AGPAT5, Q9NUQ2)

Metabolites
CDP-DG(a-21:0/i-22:0); CDP-DG(i-12:0/i-14:0); CL(i-12:0/i-14:0/a-21:0/i-22:0); Coenzyme A; Cytidine monophosphate; Cytidine triphosphate; Dihydroxyacetone phosphate; Glycerol 3-phosphate; Hydrogen Ion; Isododecanoyl-CoA; Isotetradecanoyl-CoA; LPA(i-12:0/0:0); NAD; NADH; PA(i-12:0/i-14:0); PG(i-12:0/i-14:0); PGP(i-12:0/i-14:0); Phosphate; Pyrophosphate; Water

Summary
Cardiolipin (CL) is an important component of the inner mitochondrial membrane where it constitutes about 20% of the total lipid composition. It is essential for the optimal function of numerous enzymes that are involved in mitochondrial energy metabolism. (Wikipedia) Cardiolipin biosynthesis occurs mainly in the mitochondria, but there also exists an alternative synthesis route for CDP-diacylglycerol that takes place in the endoplasmic reticulum. This second route may supplement this pathway. All membrane-localized enzymes are coloured dark green in the image. First, dihydroxyacetone phosphate (or glycerone phosphate) from glycolysis is used by the cytosolic enzyme glycerol-3-phosphate dehydrogenase [NAD(+)] to synthesize sn-glycerol 3-phosphate. Second, the mitochondrial outer membrane enzyme glycerol-3-phosphate acyltransferase esterifies an acyl-group to the sn-1 position of sn-glycerol 3-phosphate to form 1-acyl-sn-glycerol 3-phosphate (lysophosphatidic acid or LPA). Third, the enzyme 1-acyl-sn-glycerol-3-phosphate acyltransferase converts LPA into phosphatidic acid (PA or 1,2-diacyl-sn-glycerol 3-phosphate) by esterifying an acyl-group to the sn-2 position of the glycerol backbone. PA is then transferred to the inner mitochondrial membrane to continue cardiolipin synthesis. Fourth, magnesium-dependent phosphatidate cytidylyltransferase catalyzes the conversion of PA into CDP-diacylglycerol. Fifth, CDP-diacylglycerol--glycerol-3-phosphate 3-phosphatidyltransferase synthesizes phosphatidylglycerophosphate (PGP). Sixth, phosphatidylglycerophosphatase and protein-tyrosine phosphatase dephosphorylates PGP to form phosphatidylglycerol (PG). Last, cardiolipin synthase catalyzes the synthesis of cardiolipin by transferring a phosphatidyl group from a second CDP-diacylglycerol to PG. It requires a divalent metal cation cofactor. Newly synthesized cardiolipins undergo remodeling, a process carried out by the enzyme tafazzin. A mutated tafazzin gene disrupts this post-synthetic remodeling and causes Barth syndrome (BTHS), an X-linked human disease (PMID: 16973164). BTHS patients seem to lack acyl specificity and consequently, many potential cardiolipin species can exist (PMID: 16226238).

References
PMID 16678169, PMID 21173190, PMID 22409430, PMID 18238778, PMID 16460752, PMID 24549054, PMID 7772607, PMID 14702039, PMID 17974005